Cardiolipin Biosynthesis CL(12:0/a-17:0/a-17:0/25:0) (SMP0266871)

Organism: Mus musculus
Category: Metabolite Pathway / Metabolic

Summary:
Cardiolipin (CL) is an important component of the inner mitochondrial membrane where it constitutes about 20% of the total lipid composition. It is essential for the optimal function of numerous enzymes that are involved in mitochondrial energy metabolism (Wikipedia). Cardiolipin biosynthesis occurs mainly in the mitochondria, but there also exists an alternative synthesis route for CDP-diacylglycerol that takes place in the endoplasmic reticulum. This second route may supplement this pathway. All membrane-localized enzymes are coloured dark green in the image. First, dihydroxyacetone phosphate (or glycerone phosphate) from glycolysis is used by the cytosolic enzyme glycerol-3-phosphate dehydrogenase [NAD(+)] to synthesize sn-glycerol 3-phosphate. Second, the mitochondrial outer membrane enzyme glycerol-3-phosphate acyltransferase esterifies an acyl-group to the sn-1 position of sn-glycerol 3-phosphate to form 1-acyl-sn-glycerol 3-phosphate (lysophosphatidic acid or LPA). Third, the enzyme 1-acyl-sn-glycerol-3-phosphate acyltransferase converts LPA into phosphatidic acid (PA or 1,2-diacyl-sn-glycerol 3-phosphate) by esterifying an acyl-group to the sn-2 position of the glycerol backbone. PA is then transferred to the inner mitochondrial membrane to continue cardiolipin synthesis. Fourth, magnesium-dependent phosphatidate cytidylyltransferase catalyzes the conversion of PA into CDP-diacylglycerol. Fifth, CDP-diacylglycerol--glycerol-3-phosphate 3-phosphatidyltransferase synthesizes phosphatidylglycerophosphate (PGP). Sixth, phosphatidylglycerophosphatase and protein-tyrosine phosphatase dephosphorylates PGP to form phosphatidylglycerol (PG). Last, cardiolipin synthase catalyzes the synthesis of cardiolipin by transferring a phosphatidyl group from a second CDP-diacylglycerol to PG. It requires a divalent metal cation cofactor.

References:
PMID 3027100, PMID 3755721, PMID 3015943, PMID 1721057, PMID 16682971, PMID 16141072